all_models_refined (auz107/DS_Lab): Taurine and hypotaurine metabolism
Organism: Mus musculus
7 reactions and 5 genes.

1. Cysteamine oxygenase (CYSAMO), EC 1.13.11.19
   Cysteamine C2H8NS + O2 -> 2 H+ + Hypotaurine; 2-Aminoethanesulfinic acid  (cytosol)

2. Hypotaurine oxidase (HYPTROX)
   2 H+ + 2 Hypotaurine; 2-Aminoethanesulfinic acid + O2 -> 2 Taurine C2H7NO3S  (cytosol)

3. Taurine transport (sodium symport) (cytosol to peroxisome) (TAURtcx)
   Sodium [cytosol] + Taurine C2H7NO3S [cytosol] <-> Sodium [peroxisome] + Taurine C2H7NO3S [peroxisome]
   Genes: Slc6a6

4. Cysteine oxidase (CYSO), EC 1.13.11.20
   L-Cysteine + O2 -> 3-Sulfino-L-alanine + 2 H+  (cytosol)
   Genes: Cdo1

5. 3-Sulfino-L-alanine carboxy-lyase (3SALACBOXL), EC 4.1.1.29
   3-Sulfino-L-alanine + H+ -> CO2 + Hypotaurine; 2-Aminoethanesulfinic acid  (cytosol)
   Genes: (Csad) or (Gad1) or (Gad2) or (Gad1)

6. Cysteinesulfinic acid oxidase (3SALAOX)
   2 3-Sulfino-L-alanine + 2 H+ + O2 -> 2 L-Cysteate  (cytosol)

7. 3-Sulfoalanine carboxy-lyase (LCYSTCBOXL), EC 4.1.1.15, 4.1.1.29
   L-Cysteate + H+ -> CO2 + Taurine C2H7NO3S  (cytosol)
   Genes: (Csad) or (Gad1) or (Gad2) or (Gad1)